Lactobacillus paracasei subsp. paracasei JCM 8130 (Tjmoutinho/Lactobacillus): Glycolysis / Gluconeogenesis
Organism: Lacticaseibacillus paracasei subsp. paracasei ATCC 25302 = DSM 5622 = JCM 8130
23 reactions and 33 genes.
The model file names no subsystems; reactions are grouped by the subsystem or pathway that their identifiers have in BiGG, VMH, KEGG or MetaCyc, so a group may be only a fragment of its pathway.

- ATP + Oxaloacetate -> ADP + CO2 + Phosphoenolpyruvate in the cytosol. ATP:oxaloacetate carboxy-lyase (transphosphorylating;phosphoenolpyruvate-forming) (EC 4.1.1.49), encoded by 1226298_._3_._peg_._1797.
- Oxaloacetate + ITP <-> CO2 + Phosphoenolpyruvate + IDP in the cytosol. ITP:oxaloacetate carboxy-lyase (adding ITP; phosphoenolpyruvate-forming) (EC 4.1.1.32), encoded by 1226298_._3_._peg_._1610.
- ATP + Pyruvate <-> ADP + Phosphoenolpyruvate + H+ in the cytosol. ATP:pyruvate 2-O-phosphotransferase (EC 2.7.1.40), encoded by 1226298_._3_._peg_._1341.
- 2-Phospho-D-glycerate <-> H2O + Phosphoenolpyruvate in the cytosol. 2-phospho-D-glycerate hydro-lyase (phosphoenolpyruvate-forming) (EC 4.2.1.11), encoded by 1226298_._3_._peg_._2447 or 1226298_._3_._peg_._942.
- H2O + Salicin-6P -> beta-D-Glucose 6-phosphate + Saligenin in the cytosol. Salicin 6-phosphate glucohydrolase (EC 3.2.1.86), encoded by (1226298_._3_._peg_._1074 or 1226298_._3_._peg_._1757 or 1226298_._3_._peg_._2213 or 1226298_._3_._peg_._2729 or 1226298_._3_._peg_._432) or (1226298_._3_._peg_._1074 or 1226298_._3_._peg_._1757 or 1226298_._3_._peg_._2213 or 1226298_._3_._peg_._2729 or 1226298_._3_._peg_._432).
- beta-D-Glucose 6-phosphate <-> D-fructose-6-phosphate in the cytosol. beta-D-Glucose 6-phosphate ketol-isomerase (EC 5.3.1.9), encoded by 1226298_._3_._peg_._1098.
- ATP + beta-D-Glucose <-> ADP + H+ + beta-D-Glucose 6-phosphate in the cytosol. ATP:beta-D-glucose 6-phosphotransferase (EC 2.7.1.1, 2.7.1.2), encoded by 1226298_._3_._peg_._1641.
- D-glucose-6-phosphate <-> beta-D-Glucose 6-phosphate in the cytosol. alpha-D-Glucose 6-phosphate ketol-isomerase (EC 5.1.3.15, 5.3.1.9), encoded by 1226298_._3_._peg_._1098.
- NAD + Phosphate + Glyceraldehyde3-phosphate <-> NADH + H+ + 1,3-Bisphospho-D-glycerate in the cytosol. D-Glyceraldehyde-3-phosphate:NAD+ oxidoreductase(phosphorylating) (EC 1.2.1.12, 1.2.1.59), encoded by 1226298_._3_._peg_._939.
- ATP + 3-Phosphoglycerate <-> ADP + 1,3-Bisphospho-D-glycerate in the cytosol. ATP:3-phospho-D-glycerate 1-phosphotransferase (EC 2.7.2.3), encoded by 1226298_._3_._peg_._940.
- H+ + 1,3-Bisphospho-D-glycerate <-> DPG in the cytosol. 3-phospho-D-glycerate 1,2-phosphomutase (EC 5.4.2.1, 5.4.2.4), encoded by 1226298_._3_._peg_._919.
- Oxaloacetate + GTP -> CO2 + GDP + Phosphoenolpyruvate in the cytosol. GTP:oxaloacetate carboxy-lyase (adding GTP;phosphoenolpyruvate-forming) (EC 4.1.1.32), encoded by 1226298_._3_._peg_._1610.
- NAD + L-Lactate <-> NADH + Pyruvate + H+ in the cytosol. (S)-Lactate:NAD+ oxidoreductase (EC 1.1.1.27), encoded by (1226298_._3_._peg_._1294 or 1226298_._3_._peg_._2612 or 1226298_._3_._peg_._2667 or 1226298_._3_._peg_._571) or (1226298_._3_._peg_._1294 or 1226298_._3_._peg_._2612 or 1226298_._3_._peg_._2667 or 1226298_._3_._peg_._571).
- Pyruvate + TPP + H+ -> CO2 + 2-Hydroxyethyl-ThPP in the cytosol. pyruvate:thiamin diphosphate acetaldehydetransferase (decarboxylating) (EC 1.2.4.1, 2.2.1.6, 4.1.1.1), encoded by 1226298_._3_._peg_._1867 or (1226298_._3_._peg_._1290 and 1226298_._3_._peg_._1291).
- Lipoamide + 2-Hydroxyethyl-ThPP <-> TPP + S-Acetyldihydrolipoamide in the cytosol. 2-(alpha-Hydroxyethyl)thiamine diphosphate:lipoamide (EC 1.2.4.1), encoded by 1226298_._3_._peg_._1290 and 1226298_._3_._peg_._1291.
- Acetyl-CoA + Dihydrolipoamide <-> CoA + S-Acetyldihydrolipoamide in the cytosol. acetyl-CoA:enzyme N6-(dihydrolipoyl)lysine S-acetyltransferase (EC 2.3.1.12), encoded by 1226298_._3_._peg_._1292.
- Glyceraldehyde3-phosphate <-> Glycerone-phosphate in the cytosol. D-glyceraldehyde-3-phosphate aldose-ketose-isomerase (EC 5.3.1.1), encoded by 1226298_._3_._peg_._941.
- 2 H+ + 2 Glucose-1-phosphate <-> D-Glucose + alpha-D-glucose-1,6-biphosphate in the cytosol. D-Glucose-1-phosphate:D-glucose-1-phosphate 6-phosphotransferase (EC 2.7.1.41), encoded by 1226298_._3_._peg_._2765 or 1226298_._3_._peg_._2766.
- D-Glucose <-> beta-D-Glucose in the cytosol. D-glucose 1-epimerase (EC 5.1.3.3), encoded by 1226298_._3_._peg_._1769 or 1226298_._3_._peg_._613.
- H2O + Arbutin-6P -> Quinol + beta-D-Glucose 6-phosphate in the cytosol. Arbutin 6-phosphate glucohydrolase (EC 3.2.1.86), encoded by (1226298_._3_._peg_._1074 or 1226298_._3_._peg_._1757 or 1226298_._3_._peg_._2213 or 1226298_._3_._peg_._2729 or 1226298_._3_._peg_._432) or (1226298_._3_._peg_._1074 or 1226298_._3_._peg_._1757 or 1226298_._3_._peg_._2213 or 1226298_._3_._peg_._2729 or 1226298_._3_._peg_._432).
- 2-Phospho-D-glycerate <-> 3-Phosphoglycerate in the cytosol. 2-Phospho-D-glycerate 2,3-phosphomutase (EC 5.4.2.1, 5.4.2.11, 5.4.2.12), encoded by 1226298_._3_._peg_._2157 or 1226298_._3_._peg_._2357.
- NAD + Ethanol <-> NADH + H+ + Acetaldehyde in the cytosol. Ethanol:NAD+ oxidoreductase (EC 1.1.1.1, 1.1.1.71), encoded by (1226298_._3_._peg_._2244 or 1226298_._3_._peg_._727) or (1226298_._3_._peg_._2244 or 1226298_._3_._peg_._727).
- Glucose-1-phosphate <-> D-glucose-6-phosphate in the cytosol. alpha-D-Glucose 1-phosphate 1,6-phosphomutase (EC 5.4.2.2, 5.4.2.5), encoded by 1226298_._3_._peg_._956.